Glutamate metabolism in an organism or community that the file does not name
Subsystem of ModelinRefCondition_4hba (SystemsBioinformatics/cbmpy), a genome-scale metabolic model of an organism or community that the file does not name. It holds 6 reactions.
The model file names no subsystems; reactions are grouped by the subsystem or pathway that their identifiers have in BiGG, VMH, KEGG or MetaCyc, so a group may be only a fragment of its pathway.

1. Glutamate Decarboxylase (GLUDC), EC 4.1.1.15
   H+ + L-Glutamate → CO2 + 4-Aminobutanoate  (cytosol)

2. glutamate dehydrogenase (NADP) (GLUDy), EC 1.4.1.13, 1.4.1.3, 1.4.1.4
   H2O + NADP+ + L-Glutamate ⇌ H+ + NADPH + 2-Oxoglutarate + Ammonium  (cytosol)

3. glutamate synthase (NADH2) (GLUSx), EC 1.4.1.14
   H+ + NADH + 2-Oxoglutarate + L-Glutamine → NAD+ + 2 L-Glutamate  (cytosol)

4. glutamine synthetase (GLNS), EC 6.3.1.2
   ATP + L-Glutamate + Ammonium → ADP + H+ + Phosphate + L-Glutamine  (cytosol)

5. glutaminase (GLUN), EC 1.4.1.13, 1.4.7.1, 3.5.1.2
   H2O + L-Glutamine → L-Glutamate + Ammonium  (cytosol)

6. glutamyl-tRNA(Gln) amidotransferase (GLNTRAT), EC 6.3.5.7
   ATP + H2O + L-Glutamine + L-Glutamyl-tRNA(Gln) → ADP + H+ + Phosphate + L-Glutamate + L-Glutaminyl-tRNA(Gln)  (cytosol)